Sphingolipid metabolism in Salmonella enterica subsp enterica serovar Schwarzengrund str CVM19633
Subsystem of AGORA2 Salmonella enterica subsp enterica serovar Schwarzengrund str CVM19633, a genome-scale metabolic model of Salmonella enterica subsp enterica serovar Schwarzengrund str CVM19633, version 2.01. It holds 7 reactions and 7 genes.

- N-Acetyl-D-galactosaminyl-1,4-beta-N-acetylneuraminyl-2,3-alpha-D- galactosyl-1,4-beta-D-glucosylceramide + H2O <-> N-acetylneuraminate + GA2 in the cytosol. N-Acetyl-D-galactosaminyl-(N-acetylneuraminyl)-D-galactosyl-D-glucosylceramide Hydrolase, encoded by SESB_RS03715 or WP_000871554.1.
- beta-D-Galactosyl-1,4-beta-D-glucosylceramide + N-acetylneuraminate <-> alpha-N-acetylneuraminosyl-(2->3)-beta-D-galactosyl-(1->4)-beta-D-glucosylceramide(1-) + H2O in the cytosol. (N-Acetylneuraminyl)-D-galactosyl-D-glucosylceramide hydrolase, encoded by SESB_RS03715 or WP_000871554.1.
- N-acetylneuraminosyl-D-galactosyl-N-acetyl-D-galactosaminyl-(N-acetylneuraminosyl)-D-galactosyl-D-glucosylceramide dianion + H2O -> N-acetylneuraminate + ganglioside GM1 in the cytosol. Sialidase, Cytosol (Neu2), encoded by SESB_RS03715 or WP_000871554.1.
- N-methylethanolaminium phosphate(1-) + S-Adenosyl-L-methionine <-> Phosphodimethylethanolamine + S-Adenosyl-L-homocysteine + 2 H+ in the cytosol. S-Adenosyl-L-Methionine:Methylethanolamine Phosphate N-Methyltransferase (EC 2.1.1.103), encoded by WP_000138960.1. KEGG R06868; MetaNetX MNXR105385.
- Phosphodimethylethanolamine + S-Adenosyl-L-methionine <-> S-Adenosyl-L-homocysteine + choline phosphate(1-) in the cytosol. S-Adenosyl-L-Methionine:Phosphodimethylethanolamine N-Methyltransferase (EC 2.1.1.103), encoded by WP_000138960.1. KEGG R06869; MetaNetX MNXR105386.
- H2O + sphingomyelin betaine -> choline phosphate(1-) + N-acylsphingosine + H+ in the cytosol. Sphingomyelin Phosphodiesterase (EC 3.1.4.12), encoded by WP_000589383.1 or SESB_RS00045 or SESB_RS23370.
- N-acylsphingosine + Phosphatidylcholine -> diglyceride + sphingomyelin betaine in the cytosol. Sphingomyelin Synthase (Homo Sapiens), encoded by WP_000458893.1. MetaNetX MNXR104453.

Genes: SESB_RS03715, WP_000871554.1, WP_000589383.1, SESB_RS00045, SESB_RS23370, WP_000458893.1, WP_000138960.1